AGORA2 Streptococcus sanguinis SK1058: Pyruvate metabolism
Organism: Streptococcus sanguinis SK1058
20 reactions and 37 genes.

1. acetate kinase (ACKr), EC 2.7.2.1
   Acetate + ATP <=> Acetyl phosphate + ADP  (cytosol)
   Genes: HMPREF9395_RS09440 or WP_002911070.1
   MetaNetX MNXR390

2. phosphotransacetylase (PTAr), EC 2.3.1.8
   Acetyl-CoA + phosphate <=> Acetyl phosphate + CoA  (cytosol)
   Genes: HMPREF9395_RS05575 or pta [WP_002900314.1]
   MetaNetX MNXR4502

3. (R)-Acetoin racemase (ACTNR)
   (R)-Acetoin <=> (S)-Acetoin  (cytosol)
   Genes: WP_002920304.1 or HMPREF9395_RS01110

4. alcohol dehydrogenase (glycerol) (ALCD19), EC 1.1.1.1
   D-Glyceraldehyde + H+ + NADH <=> Glycerol + NAD+  (cytosol)
   Genes: HMPREF9395_RS04300 or HMPREF9395_RS02535 or HMPREF9395_RS00315 or DQM63_RS02610 [WP_002901066.1] or HMPREF9395_RS10810
   MetaNetX MNXR68334

5. 2-Hydroxyethylenedicarboxylate hydro-lyase (HEDCHL)
   enol-Oxaloacetate <=> Acetylenedicarboxylate + H2O  (cytosol)
   Genes: WP_002901069.1

6. acetylenedicarboxylate carboxy-lyase (pyruvate-forming) (ACTLDCCL)
   Acetylenedicarboxylate + H2O + H+ <=> CO2 + Pyruvate  (cytosol)
   Genes: WP_002901069.1

7. 2-aceto-2-hydroxybutanoate synthase (ACHBS), EC 2.2.1.6
   2-Oxobutanoate + H+ + Pyruvate => (S)-2-Aceto-2-hydroxybutanoate + CO2  (cytosol)
   Genes: WP_002902415.1
   MetaNetX MNXR76182

8. pyruvate formate lyase (PFL), EC 2.3.1.54
   CoA + Pyruvate => Acetyl-CoA + Formate  (cytosol)
   Genes: (HMPREF9395_RS10015 or HMPREF9395_RS10270) or (HMPREF9395_RS08085 or HMPREF9395_RS09980)
   MetaNetX MNXR4175

9. acetaldehyde dehydrogenase (acetylating) (ACALD), EC 1.2.1.10
   Acetaldehyde + CoA + NAD+ <=> Acetyl-CoA + H+ + NADH  (cytosol)
   Genes: WP_002901059.1 or (HMPREF9395_RS00315 or HMPREF9395_RS02580)
   MetaNetX MNXR353

10. Acetyl-CoA:carbon-dioxide ligase (ADP-forming) (ACCOACL), EC 6.4.1.2
   Acetyl-CoA + Carboxybiotin-carboxyl-carrier protein => Holocarboxylase (biotin covalent bound to Lys residue of apoC) + Malonyl-CoA  (cytosol)
   Genes: HMPREF9395_RS02195 and HMPREF9395_RS02190
   MetaNetX MNXR48676

11. pyruvate oxidase (PYROX), EC 1.2.3.3
   H+ + O2 + phosphate + Pyruvate => Acetyl phosphate + CO2 + Hydrogen peroxide  (cytosol)
   Genes: HMPREF9395_RS10510 or WP_004189978.1
   MetaNetX MNXR4372

12. S lactate acetaldehyde lyase formate forming (LACL)
   L-lactate => Acetaldehyde + Formate  (cytosol)
   Genes: HMPREF9395_RS04830

13. L-Lactate dehydrogenase, irreversible (L_LACD)
   2 Ferricytochrome c + L-lactate => 2 Ferrocytochrome C + 2 H+ + Pyruvate  (cytosol)
   Genes: DQM63_RS05915 [WP_002895436.1] or HMPREF9395_RS05635

14. L-Lactate dehydrogenase (ubiquinone) (L_LACD2), EC 1.1.2.3
   L-lactate + Ubiquinone-8 => Pyruvate + Ubiquinol-8  (cytosol)
   Genes: HMPREF9395_RS05635 or DQM63_RS05915 [WP_002895436.1]
   MetaNetX MNXR55668

15. L-Lactate dehydrogenase (menaquinone) (L_LACD3), EC 1.1.2.3
   L-lactate + Menaquinone 8 => Menaquinol 8 + Pyruvate  (cytosol)
   Genes: HMPREF9395_RS05635 or DQM63_RS05915 [WP_002895436.1]
   MetaNetX MNXR69304

16. phosphoenolpyruvate carboxylase, reversible (PPCr), EC 4.1.1.31
   H+ + Oxaloacetate + phosphate <=> CO2 + H2O + Phosphoenolpyruvate  (cytosol)
   Genes: ppc [WP_002899981.1] or HMPREF9395_RS07115
   MetaNetX MNXR4381

17. Dihydroxyacetone phosphotransferase (DHAPT), EC 2.7.1.121
   glycerone + Phosphoenolpyruvate => Dihydroxyacetone phosphate + Pyruvate  (cytosol)
   Genes: HMPREF9395_RS00240 or HMPREF9395_RS00240 or HMPREF9395_RS00235 or HMPREF9395_RS00230
   MetaNetX MNXR1539

18. Pyrophosphate:acetate phosphotransferase (PPIACPT)
   Acetate + Diphosphate => Acetyl phosphate + phosphate  (cytosol)
   Genes: HMPREF9395_RS03400 or arcC [WP_032908858.1]
   MetaNetX MNXR8294

19. Hydroxyacylglutathione Hydrolase (GLYOX), EC 3.1.2.6
   H2O + (R)-S-lactoylglutathionate(1-) => Reduced glutathione + H+ + D-lactate  (cytosol)
   Genes: HMPREF9395_RS04095
   Rhea 25248; KEGG R01736; MetaNetX MNXR100353

20. Lactoylglutathione Lyase (LGTHL), EC 4.4.1.5
   Reduced glutathione + methylglyoxal => (R)-S-lactoylglutathionate(1-)  (cytosol)
   Genes: gloA [WP_002895748.1] or HMPREF9395_RS04505 or WP_004189974.1
   Rhea 19072; KEGG R02530; MetaNetX MNXR100355

Genes: WP_002901059.1, HMPREF9395_RS00315, HMPREF9395_RS02580, HMPREF9395_RS02195, HMPREF9395_RS02190, WP_002902415.1, HMPREF9395_RS09440, WP_002911070.1, WP_002901069.1, WP_002920304.1, HMPREF9395_RS01110, HMPREF9395_RS04300, HMPREF9395_RS02535, DQM63_RS02610, HMPREF9395_RS10810, HMPREF9395_RS00240, HMPREF9395_RS00235, HMPREF9395_RS00230, HMPREF9395_RS04095, HMPREF9395_RS04830, gloA, HMPREF9395_RS04505, WP_004189974.1, DQM63_RS05915, HMPREF9395_RS05635, HMPREF9395_RS10015, HMPREF9395_RS10270, HMPREF9395_RS08085, HMPREF9395_RS09980, ppc, HMPREF9395_RS07115, HMPREF9395_RS03400, arcC, HMPREF9395_RS05575, pta, HMPREF9395_RS10510, WP_004189978.1